Oxidative Phosphorylation in Escherichia coli str. K-12 substr. MG1655
Subsystem of iML1515 (ecModels, model), a genome-scale metabolic model of Escherichia coli str. K-12 substr. MG1655. It holds 52 reactions and 103 genes.

reaction | equation | compartment | EC | gene rule | PMID
G3PD5: Glycerol-3-phosphate dehydrogenase (ubiquinone-8) | Glycerol 3-phosphate + Ubiquinone-8 → Dihydroxyacetone phosphate + Ubiquinol-8 | cytosol | - | (glpB and glpC and glpA) or glpD | -
CRNBTCT: Gamma-butyrobetainyl-CoA: carnitine CoA transferase | Gamma-butyrobetainyl-CoA + L-Carnitine ⇌ Gamma-butyrobetaine + L-Carnitinyl-CoA | cytosol | 2.8.3.21 | caiB | -
CRNCBCT: Crotonobetainyl-CoA: carnitine CoA transferase | L-Carnitine + Crotonobetainyl-CoA ⇌ Crotonobetaine + L-Carnitinyl-CoA | cytosol | 2.8.3.21 | caiB | -
CRNCDH: Carnityl-CoA dehydratse | L-Carnitinyl-CoA ⇌ H2O + Crotonobetainyl-CoA | cytosol | 4.2.1.149 | caiD | -
CRNCAR: Carnitine-CoA racemase | L-Carnitinyl-CoA ⇌ D-carnitinyl-CoA | cytosol | 5.1.1.- | caiD | -
CTBTCAL2: Crotonobetaine-CoA Ligase | Crotonobetaine + ATP + CoA → ADP + Phosphate + Crotonobetainyl-CoA | cytosol | - | caiC | -
TRDR: Thioredoxin reductase (NADPH) | H+ + Oxidized thioredoxin + NADPH → NADP+ + Reduced thioredoxin | cytosol | 1.6.4.5, 1.8.1.9 | (trxB and trxA) or (trxC and trxB) | -
NADTRHD: NAD transhydrogenase | NAD+ + NADPH → NADP+ + NADH | cytosol | 1.6.1.1, 1.6.1.2, 1.6.1.3 | sthA | -
NADH5: NADH dehydrogenase (ubiquinone-8 ) | H+ + Ubiquinone-8 + NADH → NAD+ + Ubiquinol-8 | cytosol | - | yieF or ndh or kefF or wrbA | -
THD2pp: NAD(P) transhydrogenase (periplasm) | 2 H+ [periplasm] + NADP+ [cytosol] + NADH [cytosol] → 2 H+ [cytosol] + NAD+ [cytosol] + NADPH [cytosol] | several | 1.6.1.1 | pntB and pntA | -
CYTBDpp: Cytochrome oxidase bd (ubiquinol-8: 2 protons) (periplasm) | 2 H+ [cytosol] + 0.5 O2 [cytosol] + Ubiquinol-8 [cytosol] → 2 H+ [periplasm] + H2O [cytosol] + Ubiquinone-8 [cytosol] | several | - | (appC and appB) or (cydA and cydB and cydX) | -
ATPS4rpp: ATP synthase (four protons for one ATP) (periplasm) | 4 H+ [periplasm] + ADP [cytosol] + Phosphate [cytosol] ⇌ 3 H+ [cytosol] + ATP [cytosol] + H2O [cytosol] | several | 3.6.3.14 | (atpA and atpG and atpC and atpH and atpD and atpI and atpE and atpB and atpF) or (atpD and atpH and atpC and atpG and atpA and atpE and atpB and atpF) | -
GLCDpp: Glucose dehydrogenase (ubiquinone-8 as acceptor) (periplasm) | H2O [periplasm] + Ubiquinone-8 [cytosol] + D-Glucose [periplasm] → H+ [periplasm] + D-Gluconate [periplasm] + Ubiquinol-8 [cytosol] | several | - | gcd or yliI | -
PPK2: Polyphosphate kinase | ATP + Diphosphate → Inorganic triphosphate + ADP | cytosol | - | ppk | -
L_LACD2: L-Lactate dehydrogenase (ubiquinone) | Ubiquinone-8 + L-Lactate → Ubiquinol-8 + Pyruvate | cytosol | 1.1.2.3 | (ykgE and ykgG and ykgF) or lldD | -
POX: Pyruvate oxidase | H2O + Ubiquinone-8 + Pyruvate → Acetate + Ubiquinol-8 + CO2 | cytosol | - | poxB | -
NADPHQR2: NADPH Quinone Reductase (Ubiquinone-8) | H+ + Ubiquinone-8 + NADPH → Ubiquinol-8 + NADP+ | cytosol | - | mdaB | -
PPK: Polyphosphate kinase | Phosphate + ATP → ADP + Diphosphate | cytosol | - | ppk | -
NO3R1pp: Nitrate reductase (Ubiquinol-8) (periplasm) | 2 H+ [cytosol] + Ubiquinol-8 [cytosol] + Nitrate [cytosol] → 2 H+ [periplasm] + H2O [cytosol] + Ubiquinone-8 [cytosol] + Nitrite [cytosol] | several | - | (narW and narY and narZ and narV) or (narJ and narG and narI and narH) | -
NTRIR2x: Nitrite Reductase (NADH) | 5 H+ + Nitrite + 3 NADH → 3 NAD+ + Ammonium + 2 H2O | cytosol | 1.7.1.15, 1.7.1.4 | nirD and nirB | -
LDH_D2: D-lactate dehydrogenase | Ubiquinone-8 + D-Lactate → Ubiquinol-8 + Pyruvate | cytosol | - | dld | -
QMO2: Quinol monooxygenase (Ubiquinol-8) | 2 O2 + Ubiquinol-8 → 2 H+ + 2 Superoxide anion + Ubiquinone-8 | cytosol | - | ygiN | -
HYD1pp: Hydrogenase (ubiquinone-8: 2 protons) (periplasm) | 2 H+ [cytosol] + Ubiquinone-8 [cytosol] + Hydrogen [cytosol] → 2 H+ [periplasm] + Ubiquinol-8 [cytosol] | several | - | (hybA and hybC and hybO and hybB) or (hyaC and hyaB and hyaA) or (hycE and hycB and hycD and hycC and hycF and hycG) | -
CYTBO3_4pp: Cytochrome oxidase bo3 (ubiquinol-8: 4 protons) (periplasm) | 4 H+ [cytosol] + 0.5 O2 [cytosol] + Ubiquinol-8 [cytosol] → 4 H+ [periplasm] + H2O [cytosol] + Ubiquinone-8 [cytosol] | several | - | cyoD and cyoA and cyoB and cyoC | -
SUCDi: Succinate dehydrogenase (irreversible) | Ubiquinone-8 + Succinate → Ubiquinol-8 + Fumarate | cytosol | - | sdhA and sdhC and sdhD and sdhB | -
NADH16pp: NADH dehydrogenase (ubiquinone-8 & 3 protons) (periplasm) | 4 H+ [cytosol] + Ubiquinone-8 [cytosol] + NADH [cytosol] → 3 H+ [periplasm] + NAD+ [cytosol] + Ubiquinol-8 [cytosol] | several | 1.6.5.3 | nuoJ and nuoI and nuoB and nuoA and nuoH and nuoM and nuoK and nuoF and nuoL and nuoN and nuoG and nuoC and nuoE | -
CRNDCAL2: D-Carnitine-CoA Ligase | ATP + D-Carnitine + CoA → ADP + Phosphate + D-carnitinyl-CoA | cytosol | - | caiC | -
CRNCAL2: Carnitine-CoA Ligase | ATP + L-Carnitine + CoA → ADP + Phosphate + L-Carnitinyl-CoA | cytosol | - | caiC | -
FDH4pp: Formate dehydrogenase (quinone-8) (periplasm) | 2 H+ [cytosol] + Ubiquinone-8 [cytosol] + Formate [periplasm] → H+ [periplasm] + Ubiquinol-8 [cytosol] + CO2 [periplasm] | several | - | (fdoG and fdoH and fdoI) or (fdnI and fdnG and fdnH) | -
G3PD7: Glycerol-3-phosphate dehydrogenase (demethylmenaquinone-8) | Glycerol 3-phosphate + 2-Demethylmenaquinone 8 → Dihydroxyacetone phosphate + 2-Demethylmenaquinol 8 | cytosol | 1.1.99.5 | glpB and glpC and glpA | -
DMSOR2: Dimethyl sulfoxide reductase (Demethylmenaquinol 8) | 2-Demethylmenaquinol 8 + Dimethyl sulfoxide → 2-Demethylmenaquinone 8 + H2O + Dimethyl sulfide | cytosol | - | dmsC and dmsB and dmsA | -
NADH9: NADH dehydrogenase (demethylmenaquinone-8 & 0 protons) | H+ + 2-Demethylmenaquinone 8 + NADH → NAD+ + 2-Demethylmenaquinol 8 | cytosol | - | kefF or ndh or wrbA or yieF | -
TMAOR2: Trimethylamine N-oxide reductase (demethylmenaquinol 8) | H+ + Trimethylamine N-oxide + 2-Demethylmenaquinol 8 → 2-Demethylmenaquinone 8 + H2O + Trimethylamine | cytosol | - | dmsC and dmsB and dmsA | -
NADPHQR4: NADPH Quinone Reductase (2-Demethylmenaquinone-8) | H+ + 2-Demethylmenaquinone 8 + NADPH → NADP+ + 2-Demethylmenaquinol 8 | cytosol | - | mdaB | -
TMAOR2pp: Trimethylamine N-oxide reductase (demethylmenaquinol 8) (periplasm) | H+ [periplasm] + Trimethylamine N-oxide [periplasm] + 2-Demethylmenaquinol 8 [cytosol] → H2O [periplasm] + Trimethylamine [periplasm] + 2-Demethylmenaquinone 8 [cytosol] | several | - | (torA and torC) or (torZ and torY) | -
HYD3pp: Hydrogenase (Demethylmenaquinone-8: 2 protons) (periplasm) | 2 H+ [cytosol] + 2-Demethylmenaquinone 8 [cytosol] + Hydrogen [cytosol] → 2 H+ [periplasm] + 2-Demethylmenaquinol 8 [cytosol] | several | 1.18.99.1 | (hyaC and hyaB and hyaA) or (hybA and hybC and hybO and hybB) | -
DMSOR2pp: Dimethyl sulfoxide reductase (Demethylmenaquinol 8) (periplasm) | Dimethyl sulfoxide [periplasm] + 2-Demethylmenaquinol 8 [cytosol] → H2O [periplasm] + Dimethyl sulfide [periplasm] + 2-Demethylmenaquinone 8 [cytosol] | several | - | torZ and torY | -
NADH18pp: NADH dehydrogenase (demethylmenaquinone-8 & 3 protons) (periplasm) | 4 H+ [cytosol] + 2-Demethylmenaquinone 8 [cytosol] + NADH [cytosol] → 3 H+ [periplasm] + NAD+ [cytosol] + 2-Demethylmenaquinol 8 [cytosol] | several | 1.6.5.3 | nuoJ and nuoI and nuoB and nuoA and nuoH and nuoM and nuoK and nuoF and nuoL and nuoN and nuoG and nuoC and nuoE | -
NADH10: NADH dehydrogenase (menaquinone-8 & 0 protons) | H+ + Menaquinone 8 + NADH → NAD+ + Menaquinol 8 | cytosol | - | kefF or ndh or yieF or wrbA | -
DMSOR1: Dimethyl sulfoxide reductase (Menaquinol 8) | Menaquinol 8 + Dimethyl sulfoxide → H2O + Dimethyl sulfide + Menaquinone 8 | cytosol | - | (ynfF and ynfG and ynfH and ynfE) or (dmsC and dmsB and dmsA) | -
G3PD6: Glycerol-3-phosphate dehydrogenase (menaquinone-8) | Glycerol 3-phosphate + Menaquinone 8 → Dihydroxyacetone phosphate + Menaquinol 8 | cytosol | - | glpB and glpC and glpA | -
TMAOR1: Trimethylamine N-oxide reductase (menaquinol 8) | H+ + Trimethylamine N-oxide + Menaquinol 8 → H2O + Trimethylamine + Menaquinone 8 | cytosol | - | (dmsC and dmsB and dmsA) or (ynfF and ynfG and ynfH and ynfE) | -
HYD2pp: Hydrogenase (menaquinone8: 2 protons) (periplasm) | 2 H+ [cytosol] + Menaquinone 8 [cytosol] + Hydrogen [cytosol] → 2 H+ [periplasm] + Menaquinol 8 [cytosol] | several | - | (hyaC and hyaB and hyaA) or (hybA and hybC and hybO and hybB) | -
NO3R2pp: Nitrate reductase (Menaquinol-8) (periplasm) | 2 H+ [cytosol] + Menaquinol 8 [cytosol] + Nitrate [cytosol] → 2 H+ [periplasm] + H2O [cytosol] + Menaquinone 8 [cytosol] + Nitrite [cytosol] | several | - | (narW and narY and narZ and narV) or (narJ and narG and narI and narH) | -
L_LACD3: L-Lactate dehydrogenase (menaquinone) | Menaquinone 8 + L-Lactate → Menaquinol 8 + Pyruvate | cytosol | 1.1.2.3 | (ykgG and ykgE and ykgF) or lldD | -
TMAOR1pp: Trimethylamine N-oxide reductase (menaquinol 8) (periplasm) | H+ [periplasm] + Trimethylamine N-oxide [periplasm] + Menaquinol 8 [cytosol] → H2O [periplasm] + Trimethylamine [periplasm] + Menaquinone 8 [cytosol] | several | - | (torA and torC) or (torZ and torY) | -
NADPHQR3: NADPH Quinone Reductase (Menaquinone-8) | H+ + Menaquinone 8 + NADPH → NADP+ + Menaquinol 8 | cytosol | - | mdaB | -
DMSOR1pp: Dimethyl sulfoxide reductase (Menaquinol 8) (periplasm) | Dimethyl sulfoxide [periplasm] + Menaquinol 8 [cytosol] → H2O [periplasm] + Dimethyl sulfide [periplasm] + Menaquinone 8 [cytosol] | several | - | torZ and torY | -
NADH17pp: NADH dehydrogenase (menaquinone-8 & 3 protons) (periplasm) | 4 H+ [cytosol] + Menaquinone 8 [cytosol] + NADH [cytosol] → 3 H+ [periplasm] + NAD+ [cytosol] + Menaquinol 8 [cytosol] | several | 1.6.5.3 | nuoJ and nuoI and nuoB and nuoA and nuoH and nuoM and nuoK and nuoF and nuoL and nuoN and nuoG and nuoC and nuoE | -
CYTBD2pp: Cytochrome oxidase bd (menaquinol-8: 2 protons) (periplasm) | 2 H+ [cytosol] + 0.5 O2 [cytosol] + Menaquinol 8 [cytosol] → 2 H+ [periplasm] + H2O [cytosol] + Menaquinone 8 [cytosol] | several | - | appC and appB | -
FDH5pp: Formate Dehydrogenase (menaquinone-8) (periplasm) | 2 H+ [cytosol] + Formate [periplasm] + Menaquinone 8 [cytosol] → H+ [periplasm] + CO2 [periplasm] + Menaquinol 8 [cytosol] | several | - | (fdnI and fdnG and fdnH) or (fdoG and fdoH and fdoI) | -
QMO3: Quinol monooxygenase (menaquinol 8) | 2 O2 + Menaquinol 8 → 2 H+ + 2 Superoxide anion + Menaquinone 8 | cytosol | - | ygiN | -

Genes: glpB, glpC, glpA, glpD, poxB, kefF, ndh, wrbA, yieF, ynfF, ynfG, ynfH, ynfE, dmsC, dmsB, dmsA, caiB, caiD, trxB, trxA, trxC, sthA, nirD, nirB, narW, narY, narZ, narV, narJ, narG, narI, narH, pntB, pntA, torA, torC, torZ, torY, appC, appB, cydA, cydB, cydX, atpA, atpG, atpC, atpH, atpD, atpI, atpE, atpB, atpF, gcd, yliI, hyaC, hyaB, hyaA, hybA, hybC, hybO, hybB, ppk, ykgG, ykgE, ykgF, lldD, mdaB, dld, ygiN, hycE, hycB, hycD, hycC, hycF, hycG, cyoD, cyoA, cyoB, cyoC, sdhA, sdhC, sdhD, sdhB, nuoJ, nuoI, nuoB, nuoA, nuoH, nuoM, nuoK, nuoF, nuoL, nuoN, nuoG, nuoC, nuoE, caiC, fdoG, fdoH, fdoI, fdnI, fdnG, fdnH